1010840.4 (emmamglass/PATHGENN): Terpenoid backbone biosynthesis
Organism: Streptococcus pyogenes MGAS1882
12 reactions and 11 genes.
The model file names no subsystems; reactions are grouped by the subsystem or pathway that their identifiers have in BiGG, VMH, KEGG or MetaCyc, so a group may be only a fragment of its pathway.
Identifiers like spg:SpyM3_0599 are KEGG genes, often of other species, which seem to stand in for this genome's matching genes.

reaction | equation | compartment | EC | gene rule | PMID
Hydroxymethylglutaryl-Coa Reductase | Mevalonic acid + 2 NAD + CoA <-> HMG-CoA + 2 NADH + 2 H+ | cytosol | 1.1.1.88 | spg:SpyM3_0599 | -
Cdp-Me Kinase | 4--cytidine5-diphospho-2-C-methyl-D-erythritol + ATP <-> 2-phospho-4--cytidine5-diphospho-2-C-methyl-D-erythritol + ADP + H+ | cytosol | 2.7.1.148 | sds:SDEG_0125 or sdg:SDE12394_00460 | -
(E)-4-hydroxy-3-methylbut-2-en-1-yl diphosphate reductase | 1-Hydroxy-2-methyl-2-butenyl 4-diphosphate + NADH + H+ -> H2O + NAD + DMAPP | cytosol | 1.17.1.2 | piv:NCTC13079_00754 or sth:STH1670 | -
(2E,6E)-farnesyl diphosphate synthetase | DMAPP + Isopentenyldiphosphate -> PPi + H+ + Geranyldiphosphate | cytosol | 2.5.1.1 | stg:MGAS15252_1115 | -
(2E,6E)-farnesyl diphosphate synthase | Geranyldiphosphate + Isopentenyldiphosphate -> Farnesyldiphosphate + PPi + H+ | cytosol | 2.5.1.10 | stg:MGAS15252_1115 | -
Trans,Trans-Farnesyl-Diphosphate:Isopentenyl-Diphosphate Farnesyltranstransferase | Isopentenyldiphosphate + Farnesyldiphosphate -> Geranylgeranyl diphosphate + PPi + H+ | cytosol | 2.5.1.29 | stg:MGAS15252_1115 | -
Isopentenylpyrophosphate Isomerase | Isopentenyldiphosphate <-> DMAPP | cytosol | 5.3.3.2 | stg:MGAS15252_0710 | -
(E)-4-hydroxy-3-methylbut-2-en-1-yl diphosphate reductase | NADPH + H+ + 1-Hydroxy-2-methyl-2-butenyl 4-diphosphate -> H2O + NADP + Isopentenyldiphosphate | cytosol | 1.17.1.2 | piv:NCTC13079_00754 or sth:STH1670 | -
Di-Trans,Poly-Cis-Decaprenyl-Diphosphate:Isopentenyl-Diphosphate | trans,trans,cis-Geranylgeranyl diphosphate + 7 Isopentenyldiphosphate -> 7 PPi + 7 H+ + Bactoprenyl diphosphate | cytosol | 2.5.1.31 | spj:MGAS2096_Spy1699 | -
1-Deoxy-D-xylulose-5-phosphate isomeroreductase | 2-C-methyl-D-erythritol4-phosphate + NADP <-> 1-deoxy-D-xylulose5-phosphate + NADPH + H+ | cytosol | 1.1.1.267 | psim:KR76_10670 | -
Atp:(R)-5-Phosphomevalonate Phosphotransferase | 5-phosphomevalonate + ATP + H+ <-> ADP + 5-diphosphomevalonate | cytosol | 2.7.4.2 | stg:MGAS15252_0709 | -
Atp:(R)-5-Diphosphomevalonate Carboxy-Lyase (Adding Atp; Isopentenyl-Diphosphate-Forming) | 5-diphosphomevalonate + ATP -> Isopentenyldiphosphate + ADP + Phosphate + CO2 | cytosol | 4.1.1.33 | stg:MGAS15252_0708 | -